KBase model GCF_000550765.1: Pentose phosphate pathway
Organism: Komagataeibacter xylinus E25
18 reactions and 29 genes.
The model file names no subsystems; reactions are grouped by the subsystem or pathway that their identifiers have in BiGG, VMH, KEGG or MetaCyc, so a group may be only a fragment of its pathway.

1. beta-D-Glucose:NAD+ 1-oxoreductase (rxn01108_c0), EC 1.1.1.118, 1.1.1.47
   NAD + beta-D-Glucose <=> NADH + H+ + Gluconolactone  (cytosol)
   Genes: H845_RS04040

2. beta-D-Glucose:NADP+ 1-oxoreductase (rxn01109_c0), EC 1.1.1.119, 1.1.1.47
   NADP + beta-D-Glucose <=> NADPH + H+ + Gluconolactone  (cytosol)
   Genes: H845_RS04040

3. D-Glucono-1,5-lactone lactonohydrolase (rxn01107_c0), EC 3.1.1.17
   H2O + Gluconolactone => H+ + GLCN  (cytosol)
   Genes: H845_RS00835

4. D-Gluconate:(acceptor) 2-oxidoreductase (rxn01279_c0), EC 1.1.99.3
   FAD + H+ + GLCN <=> 2-Dehydro-D-gluconate + FADH2  (cytosol)
   Genes: H845_RS11150 or (H845_RS11155 and H845_RS06745)

5. ATP:D-Gluconate 6-phosphotransferase (rxn01275_c0), EC 2.7.1.12
   ATP + GLCN <=> ADP + H+ + 6-Phospho-D-gluconate  (cytosol)
   Genes: H845_RS14115 and H845_RS10245

6. 6-Phospho-D-gluconate hydro-lyase(2-dehydro-3-deoxy-6-phospho-D-gluconate-forming) (rxn01477_c0), EC 4.2.1.12
   6-Phospho-D-gluconate => H2O + 2-Keto-3-deoxy-6-phosphogluconate  (cytosol)
   Genes: H845_RS01825

7. 2-dehydro-3-deoxy-D-gluconate-6-phosphate D-glyceraldehyde-3-phosphate-lyase (rxn03884_c0), EC 4.1.2.-, 4.1.2.14
   2-Keto-3-deoxy-6-phosphogluconate <=> Pyruvate + Glyceraldehyde3-phosphate  (cytosol)
   Genes: H845_RS01820

8. sedoheptulose-7-phosphate:D-glyceraldehyde-3-phosphate glyceronetransferase (rxn01333_c0), EC 2.2.1.2
   Glyceraldehyde3-phosphate + Sedoheptulose7-phosphate <=> D-fructose-6-phosphate + D-Erythrose4-phosphate  (cytosol)
   Genes: H845_RS14150 and H845_RS11530 and H845_RS03840

9. Sedoheptulose-7-phosphate:D-glyceraldehyde-3-phosphate glycolaldehyde transferase (rxn01200_c0), EC 2.2.1.1
   Glyceraldehyde3-phosphate + Sedoheptulose7-phosphate <=> ribose-5-phosphate + D-Xylulose5-phosphate  (cytosol)
   Genes: H845_RS14155 and H845_RS12525 and H845_RS03835

10. D-ribose-5-phosphate aldose-ketose-isomerase (rxn00777_c0), EC 5.3.1.6
   ribose-5-phosphate <=> D-Ribulose5-phosphate  (cytosol)
   Genes: (H845_RS14120 and H845_RS11505) or H845_RS03815

11. D-Ribulose-5-phosphate 3-epimerase (rxn01116_c0), EC 5.1.3.1
   D-Ribulose5-phosphate <=> D-Xylulose5-phosphate  (cytosol)
   Genes: H845_RS01575

12. D-Xylulose 5-phosphate D-glyceraldehyde-3-phosphate-lyase (adding phosphate; acetyl-phosphate-forming) (rxn01187_c0), EC 4.1.2.22, 4.1.2.9
   Phosphate + D-Xylulose5-phosphate => H2O + Glyceraldehyde3-phosphate + Acetylphosphate  (cytosol)
   Genes: H845_RS00010

13. ATP:D-ribose 5-phosphotransferase (rxn00772_c0), EC 2.7.1.15
   ATP + D-Ribose <=> ADP + H+ + ribose-5-phosphate  (cytosol)
   Genes: H845_RS00980

14. ATP:D-ribose-5-phosphate diphosphotransferase (rxn00770_c0), EC 2.7.6.1
   ATP + ribose-5-phosphate <=> AMP + H+ + PRPP  (cytosol)
   Genes: H845_RS13620

15. 6-Phospho-D-gluconate:NADP+ 2-oxidoreductase (decarboxylating) (rxn01115_c0), EC 1.1.1.351, 1.1.1.44
   NADP + 6-Phospho-D-gluconate => NADPH + CO2 + D-Ribulose5-phosphate  (cytosol)
   Genes: H845_RS14145 and H845_RS11525

16. Deoxyribokinase (rxn01987_c0), EC 2.7.1.15
   ADP + H+ + deoxyribose-5-phosphate <=> ATP + Thyminose  (cytosol)
   Genes: H845_RS00980

17. beta-D-Glucose-6-phosphate:NADP+ 1-oxoreductase (rxn01975_c0), EC 1.1.1.49
   NADP + beta-D-Glucose 6-phosphate <=> NADPH + H+ + 6-phospho-D-glucono-1-5-lactone  (cytosol)
   Genes: H845_RS14645 and H845_RS09515 and H845_RS11520

18. 6-Phospho-D-glucono-1,5-lactone lactonohydrolase (rxn01476_c0), EC 3.1.1.31
   H2O + 6-phospho-D-glucono-1-5-lactone => H+ + 6-Phospho-D-gluconate  (cytosol)
   Genes: H845_RS11510 and H845_RS14125